3,8-divinyl-chlorophyllide a biosynthesis III (aerobic, light independent) in an organism or community that the file does not name
Subsystem of bsubtilis (hollowjellyfish0405/GEM-Analysis-gapseq-AlphaGEM-Zebrafish), a genome-scale metabolic model of an organism or community that the file does not name. It holds 7 reactions and 2 genes.

1. Uroporphyrinogen-III carboxy-lyase (rxn02288_c0), EC 4.1.1.37
   4 H+ + UroporphyrinogenIII => 4 CO2 + CoproporphyrinogenIII  (cytosol)
   Genes: sp_P32395_P32395

2. Coproporphyrinogen:oxygen oxidoreductase(decarboxylating) (rxn02303_c0), EC 1.3.3.3
   2 H+ + O2 + CoproporphyrinogenIII => 2 H2O + 2 CO2 + ProtoporphyrinogenIX  (cytosol)

3. Protoporphyrinogen-IX:oxygen oxidoreductase (rxn02304_c0), EC 1.3.3.4
   3 O2 + 2 ProtoporphyrinogenIX => 6 H2O + 2 Protoporphyrin  (cytosol)
   Genes: sp_P32397_P32397

4. protoporphyrinogen oxidase (aerobic) (rxn09179_c0), EC 1.3.3.4
   1.5 O2 + ProtoporphyrinogenIX => 3 H2O + Protoporphyrin  (cytosol)
   Genes: sp_P32397_P32397

5. protoporphyrinogen oxidase (anaerobic) (rxn09180_c0), EC 1.3.3.4
   3 Fumarate + ProtoporphyrinogenIX => 3 Succinate + Protoporphyrin  (cytosol)
   Genes: sp_P32397_P32397

6. coproporphyrinogen oxidase (rxn12220_c0), EC 1.3.3.3
   2 H+ + 2 O2 + CoproporphyrinogenIII => 2 CO2 + 2 H2O2 + ProtoporphyrinogenIX  (cytosol)

7. Uroporphyrinogen I carboxy-lyase (rxn03384_c0), EC 4.1.1.37
   4 H+ + UroporphyrinogenI => 4 CO2 + CoproporphyrinogenI  (cytosol)
   Genes: sp_P32395_P32395

Genes: sp_P32395_P32395, sp_P32397_P32397